One subsystem of Buchnera_aphidicola_str._APS_(Acyrthosiphon_pisum)_SEED_model (yw595/SEED), a genome-scale metabolic model of Buchnera aphidicola str. APS (Acyrthosiphon pisum): 5 reactions and 4 genes.

1. Sedoheptulose-7-phosphate:D-glyceraldehyde-3-phosphate, EC 2.2.1.2
   Glyceraldehyde3-phosphate + Sedoheptulose7-phosphate ⇌ D-fructose-6-phosphate + D-Erythrose4-phosphate  (cytosol)
   Genes: peg.94

2. D-Fructose 6-phosphate:D-glyceraldehyde-3-phosphate glycolaldehyde, EC 2.2.1.1
   D-fructose-6-phosphate + Glyceraldehyde3-phosphate ⇌ D-Xylulose5-phosphate + D-Erythrose4-phosphate  (cytosol)
   Genes: peg.95

3. D-Ribulose-5-phosphate 3-epimerase, EC 5.1.3.1
   D-Ribulose5-phosphate ⇌ D-Xylulose5-phosphate  (cytosol)
   Genes: peg.512

4. Sedoheptulose-7-phosphate:D-glyceraldehyde-3-phosphate, EC 2.2.1.1
   Glyceraldehyde3-phosphate + Sedoheptulose7-phosphate ⇌ ribose-5-phosphate + D-Xylulose5-phosphate  (cytosol)
   Genes: peg.95

5. beta-D-Glucose-6-phosphate:NADP+ 1-oxoreductase, EC 1.1.1.49
   NADP + beta-D-Glucose 6-phosphate ⇌ NADPH + H+ + 6-phospho-D-glucono-1-5-lactone  (cytosol)
   Genes: peg.310

Subsystem: Pentose phosphate pathway